# Cardiolipin Biosynthesis CL(a-13:0/15:0/i-21:0/i-24:0) (SMP0311424)

Organism: Mus musculus
Category: Metabolite Pathway / Metabolic

## Summary
Cardiolipin (CL) is an important component of the inner mitochondrial membrane where it constitutes about 20% of the total lipid composition. It is essential for the optimal function of numerous enzymes that are involved in mitochondrial energy metabolism (Wikipedia). Cardiolipin biosynthesis occurs mainly in the mitochondria, but there also exists an alternative synthesis route for CDP-diacylglycerol that takes place in the endoplasmic reticulum. This second route may supplement this pathway. All membrane-localized enzymes are coloured dark green in the image. First, dihydroxyacetone phosphate (or glycerone phosphate) from glycolysis is used by the cytosolic enzyme glycerol-3-phosphate dehydrogenase [NAD(+)] to synthesize sn-glycerol 3-phosphate. Second, the mitochondrial outer membrane enzyme glycerol-3-phosphate acyltransferase esterifies an acyl-group to the sn-1 position of sn-glycerol 3-phosphate to form 1-acyl-sn-glycerol 3-phosphate (lysophosphatidic acid or LPA). Third, the enzyme 1-acyl-sn-glycerol-3-phosphate acyltransferase converts LPA into phosphatidic acid (PA or 1,2-diacyl-sn-glycerol 3-phosphate) by esterifying an acyl-group to the sn-2 position of the glycerol backbone. PA is then transferred to the inner mitochondrial membrane to continue cardiolipin synthesis. Fourth, magnesium-dependent phosphatidate cytidylyltransferase catalyzes the conversion of PA into CDP-diacylglycerol. Fifth, CDP-diacylglycerol--glycerol-3-phosphate 3-phosphatidyltransferase synthesizes phosphatidylglycerophosphate (PGP). Sixth, phosphatidylglycerophosphatase and protein-tyrosine phosphatase dephosphorylates PGP to form phosphatidylglycerol (PG). Last, cardiolipin synthase catalyzes the synthesis of cardiolipin by transferring a phosphatidyl group from a second CDP-diacylglycerol to PG. It requires a divalent metal cation cofactor.

## Reactions among these elements
1. Dihydroxyacetone phosphate + NADH => Glycerol 3-phosphate + NAD; catalyst: Glycerol-3-phosphate dehydrogenase [NAD(+)], cytoplasmic (Gpd1)
2. Anteisotridecanoyl-CoA + Glycerol 3-phosphate => Coenzyme A + LysoPA(a-13:0/0:0); catalyst: Glycerol-3-phosphate acyltransferase

## Proteins
Glycerol-3-phosphate dehydrogenase [NAD(+)], cytoplasmic (Gpd1, P13707); Glycerol-3-phosphate dehydrogenase [NAD(+)], cytoplasmic (Gpd1, Q5DTS5); 1-Acyl-sn-glycerol-3-phosphate acyltransferase epsilon (Agpat5, Q9D1E8); 1-acyl-sn-glycerol-3-phosphate acyltransferase epsilon (Agpat5, Q8CGN6); Phosphatidate cytidylyltransferase 2 (Cds2, Q99L43); Phosphatidate cytidylyltransferase 2 (Cds2, Q6NSU1); CDP-diacylglycerol--glycerol-3-phosphate 3-phosphatidyltransferase, mitochondrial (Pgs1, Q8BHF7); CDP-diacylglycerol--glycerol-3-phosphate 3-phosphatidyltransferase, mitochondrial (Pgs1, Q8R4R7); Phosphatidylglycerophosphatase and protein-tyrosine phosphatase 1 (Ptpmt1, Q66GT5); Phosphatidylglycerophosphatase and protein-tyrosine phosphatase 1 (Ptpmt1, Q9D622); Glycerol-3-phosphate acyltransferase; Cardiolipin synthase

## Genes in the diagram
Gpam, Crls1

## Metabolites
Anteisotridecanoyl-CoA; CDP-DG(i-21:0/i-24:0); Coenzyme A; Cytidine monophosphate; Cytidine triphosphate; Dihydroxyacetone phosphate; Glycerol 3-phosphate; Hydrogen Ion; LysoPA(a-13:0/0:0); NAD; NADH; Pentadecanoyl-CoA; PG(16:0/16:0); Phosphate; Pyrophosphate; Water

## References
PMID 3027100, PMID 3755721, PMID 3015943, PMID 1721057, PMID 16682971, PMID 16141072